One subsystem of ModelinRefCondition_db4p (SystemsBioinformatics/cbmpy), a genome-scale metabolic model of an organism or community that the file does not name: 3 reactions.
The model file names no subsystems; reactions are grouped by the subsystem or pathway that their identifiers have in BiGG, VMH, KEGG or MetaCyc, so a group may be only a fragment of its pathway.

1. 2C-methyl-D-erythritol 2,4 cyclodiphosphate dehydratase
   NADPH + 2-C-methyl-D-erythritol 2,4-cyclodiphosphate -> H2O + NADP+ + 1-hydroxy-2-methyl-2-(E)-butenyl 4-diphosphate  (cytosol)

2. 1-hydroxy-2-methyl-2-(E)-butenyl 4-diphosphate reductase (ipdp), EC 1.17.1.2
   H+ + NADPH + 1-hydroxy-2-methyl-2-(E)-butenyl 4-diphosphate -> H2O + NADP+ + Isopentenyl diphosphate  (cytosol)

3. 1-hydroxy-2-methyl-2-(E)-butenyl 4-diphosphate reductase (dmpp), EC 1.17.1.2
   H+ + NADPH + 1-hydroxy-2-methyl-2-(E)-butenyl 4-diphosphate -> H2O + NADP+ + Dimethylallyl diphosphate  (cytosol)

Subsystem: Terpenoid backbone biosynthesis